SRR9206118.asm1 (Gibbons-Lab/2021_microbiome_course_data), a genome-scale metabolic model of an organism or community that the file does not name: subsystems with one or two reactions
The model file names no subsystems; reactions are grouped by the subsystem or pathway that their identifiers have in BiGG, VMH, KEGG or MetaCyc, so a group may be only a fragment of its pathway.

Alternate Carbon
1. 1,3-propanediol dehydrogenase (13PPDH2_1)
   H+ + L-Lactaldehyde + NADPH <=> 1,3-Propanediol + NADP+  (cytosol)
   Genes: k141_183_48

Pantothenate and CoA biosynthesis
1. 2-dehydropantoate formaldehyde-lyase (3-methyl-2-oxobutanoate-forming) (2DHPFALDL), EC 2.1.2.11, 4.1.2.12
   2-Dehydropantoate <=> 3-Methyl-2-oxobutanoate + Formaldehyde  (cytosol)
   Genes: k141_98_11
2. Pantoate---beta-alanine ligase (PBAL), EC 6.3.2.1
   Beta-Alanine + ATP + (R)-Pantoate => AMP + H+ + (R)-Pantothenate + Diphosphate  (cytosol)
   Genes: k141_166_9

Ubiquinone and other terpenoid-quinone biosynthesis
1. 2 succinyl 6 hydroxy 2 4 cyclohexadiene 1 carboxylate synthase (2S6HCCi), EC 2.2.1.9, 2.5.1.64, 4.1.1.71, 4.1.3.-, 4.2.99.20
   2-Oxoglutarate + H+ + Isochorismate <=> 2-Succinyl-6-hydroxy-2,4-cyclohexadiene-1-carboxylate + CO2 + Pyruvate  (cytosol)
   Genes: k141_149_21
2. R05611 (OPP)
   All-trans-Heptaprenyl diphosphate + Isopentenyl diphosphate => All-trans-Octaprenyl diphosphate + Diphosphate  (cytosol)
   Genes: k141_101_6

Benzoate degradation
1. 3-oxoadipyl-CoA thiolase (3OXCOAT), EC 2.3.1.16, 2.3.1.174
   CoA + 3-Oxoadipyl-CoA => Acetyl-CoA + Succinyl-CoA  (cytosol)
2. 4 carboxymuconolactone decarboxylase (CMLDC), EC 4.1.1.44
   4-Carboxymuconolactone + H+ => 5-Oxo-4,5-dihydrofuran-2-acetate + CO2  (cytosol)
   Genes: k141_107_98

Alternate Carbon, Butanediol Metabolism
1. Acetoin dehydrogenase (ACTD2)
   R Acetoin + CoA + NAD+ => Acetaldehyde + Acetyl-CoA + H+ + NADH  (cytosol)
   Genes: k141_158_19 and k141_66_30

aminophosphonate metabolism
1. 2 aminoethylphosphonate pyruvate transaminase (AEPPYRTA), EC 2.6.1.37
   2-Aminoethylphosphonate + Pyruvate => Phosphonoacetaldehyde + L-Alanine + H+  (cytosol)
   Genes: k141_74_4
2. Phosphonoacetaldehyde hydrolase (PALDH), EC 3.11.1.1
   Phosphonoacetaldehyde + H2O => Acetaldehyde + Phosphate  (cytosol)
   Genes: k141_21_9

Coenzymes and prosthetic groups
1. 4 amino 5 hydroxymethyl 2 methylpyrimidine synthetase (AHMMPS_1)
   5-amino-1-(5-phospho-D-ribosyl)imidazole + H2O => 4-Amino-5-hydroxymethyl-2-methylpyrimidine + Glycolaldehyde + 0.5 O2 + Phosphate  (cytosol)
   Genes: k141_98_62
2. Biotin synthase (BTS_1), EC 2.8.1.6
   Dethiobiotin + 2 Sulfur => Biotin + Hydrogen sulfide  (cytosol)
   Genes: k141_107_49

Amino acid metabolism: Cysteine and Methionine metabolism
1. O-aceytlhomoserine thiol lyase (AHSERL2_1)
   O Acetyl L homoserine + Hydrogen sulfide => Acetate + L-Homocysteine + H+  (cytosol)
   Genes: k141_142_8

Purine metabolism (De novo)
1. Phosphoribosylaminoimidazole carboxylase  ATP dependent (AIRC1)
   5-amino-1-(5-phospho-D-ribosyl)imidazole + ATP + CO2 + H2O => 5-amino-1-(5-phospho-D-ribosyl)imidazole-4-carboxylate + ADP + 2 H+ + Phosphate  (cytosol)
   Genes: k141_184_3
2. Phosphoribosylamine---glycine ligase (PPRGL), EC 6.3.4.13
   ATP + Glycine + 5-Phospho-beta-D-ribosylamine <=> ADP + N1-(5-Phospho-D-ribosyl)glycinamide + H+ + Phosphate  (cytosol)
   Genes: k141_73_14

IMP Biosynthesis
1. Phosphoribosylaminoimidazole carboxylase (AIRCr), EC 4.1.1.21
   5-amino-1-(5-phospho-D-ribosyl)imidazole + CO2 <=> 5-amino-1-(5-phospho-D-ribosyl)imidazole-4-carboxylate + H+  (cytosol)
   Genes: k141_184_3 or (k141_184_3 and k141_98_5)

Glycerolipid metabolism
1. Alcohol dehydrogenase  glycerol  NADP (ALCD19y), EC 1.1.1.2, 1.1.1.21, 1.1.1.372, 1.1.1.72
   D-Glyceraldehyde + H+ + NADPH <=> Glycerol + NADP+  (cytosol)
   Genes: k141_107_109 or k141_35_85

beta-Alanine metabolism
1. Nalpha-(beta-alanyl)-L-histidine hydrolase IR (NBAHH_ir)
   L-Carnosine + H2O => Beta-Alanine + L-Histidine  (cytosol)
   Genes: k141_122_26 or k141_131_5
2. B alanine pyruvate aminotransferase (APATr), EC 2.6.1.18
   Beta-Alanine + Pyruvate <=> L-Alanine + Malonate semialdehyde  (cytosol)
   Genes: k141_107_49

Alanine, aspartate and glutamate metabolism
1. Aspartate 4-decarboxylase (ASP4DC), EC 4.1.1.12
   L-Aspartate + H+ => L-Alanine + CO2  (cytosol)
   Genes: k141_88_27

Cell Envelope Biosynthesis, Cellulose Metabolism
1. Beta glucosidase  periplasmic (BGLApp)
   Cellobiose + H2O => 2 D-Glucose  (periplasm)
   Genes: k141_62_22

ROS Detoxification
1. Catalase (CAT), EC 1.11.1.21, 1.11.1.6
   2 Hydrogen peroxide => 2 H2O + O2  (cytosol)
   Genes: k141_84_14
2. Superoxide dismutase (SPODM), EC 1.15.1.1
   2 H+ + 2 Superoxide anion => Hydrogen peroxide + O2  (cytosol)
   Genes: k141_98_57

Other function
1. Choline dehydrogenase  FAD dependent (CHOLD2), EC 1.1.99.1
   Choline + FAD => Betaine aldehyde + FADH2  (cytosol)
   Genes: k141_35_85

Alternate Carbon and Nitrogen source, D Amino acids Metabolism
1. D Amino acid dehydrogenase  D met (DAAD4)
   FAD + H2O + D-Methionine => 2-keto-4-methylthiobutyrate + FADH2 + Ammonium  (cytosol)

Pyrimidine Biosynthesis
1. Dihydoorotic acid dehydrogenase (DHORD_NAD), EC 1.3.1.14
   NADH + Orotate + H+ => (S)-Dihydroorotate + NAD+  (cytosol)
   Genes: k141_64_131

Alternate Carbon, Ascorbate and Aldarate Metabolism
1. 2 5 diketo D gluconate reductase (DKGLCNR3)
   2,5-diketo-D-gluconate + H+ + NADPH => 2-Dehydro-D-gluconate + NADP+  (cytosol)
   Genes: k141_107_109

Pyrimidine catabolism
1. Dihydrouracil dehydrogenase (NADP) (DURAD), EC 1.3.1.2
   5,6-dihydrouracil + NADP+ <=> H+ + NADPH + Uracil  (cytosol)
   Genes: k141_64_131 or (k141_166_11 and k141_64_131)

Methionine Salvage
1. Enolase-phosphatase E1 (ENOPH), EC 3.1.3.77
   2,3-diketo-5-methylthio-1-phosphopentane + H2O => 1,2-Dihydroxy-5-(methylthio)pent-1-en-3-one + Phosphate  (cytosol)

Methane metabolism
1. Formate dehydrogenase (FDH), EC 1.2.1.2
   Formate + NAD+ => CO2 + NADH  (cytosol)
   Genes: k141_167_55 or k141_39_139

Phosphate and sulfur
1. FMN dependent monooxygenase  taurine (FDMO4_1)
   Flavin mononucleotide reduced C17H21N4O9P + O2 + Taurine => Aminoacetaldehyde C2H5NO + FMN C17H19N4O9P + H2O + H+ + Sulfite  (cytosol)

Photosynthesis
1. Ferredoxin---NADP+ reductase (FNOR), EC 1.18.1.2
   2 Reduced ferredoxin + H+ + NADP+ <=> 2 Oxidized ferredoxin + NADPH  (cytosol)
   Genes: k141_183_29
2. Mehler reaction (MEHLER), EC 1.6.3.2
   H+ + NADPH + 0.5 O2 => H2O + NADP+  (cytosol)
   Genes: k141_180_12

Cholesterol metabolism
1. Farnesyltranstransferase (FRTT), EC 2.5.1.29
   Farnesyl diphosphate + Isopentenyl diphosphate => Geranylgeranyl diphosphate + Diphosphate  (cytosol)
   Genes: k141_101_6 or k141_153_20 or k141_95_47

Lysine degradation
1. GCDH
   Glutaryl-CoA mitochondria <=> Crotonoyl-CoA + CO2 + H+  (cytosol)

Glucan Metabolism
1. Glucan hydrolysis by beta-1,4- and beta-1,3 glucosidase (GLS)
   Beta-1,3/1,4-glucan (Barley, n=4, Glc beta1->3,4 Glc) + 3 H2O => 4 D-Glucose  (cytosol)
   Genes: k141_164_23 or k141_17_25 or k141_39_170
2. Glucan hydrolysis by beta-1,4- and beta-1,3 glucosidase (GLS2)
   Beta-1,3/1,4-glucan (Barley, n=6, Glc beta1->3,4 Glc) + 5 H2O => 6 D-Glucose  (cytosol)
   Genes: k141_164_23 or k141_17_25 or k141_39_170

Photorespiration/Glyoxylate Degredation
1. Gylcine dehydrogenase (deamidating) (GLYDHDA)
   Glyoxylate + H+ + NADH + Ammonium => Glycine + H2O + NAD+  (cytosol)
   Genes: k141_18_27

Calvin cycle/Pentose phosphate pathway
1. Glyoxalase I; Ni-dependent (GLYOX_1), EC 4.4.1.5
   (R)-S-Lactoylglutathione <=> Reduced glutathione + Methylglyoxal  (cytosol)
   Genes: k141_18_1

Glutathione metabolism
1. Glutathione peridoxase (GTHPi), EC 1.11.1.9
   2 Reduced glutathione + Hydrogen peroxide => Oxidized glutathione + 2 H2O  (cytosol)
   Genes: k141_117_2 or k141_164_10

Hydrogen production
1. Bidirectional [NiFe] Hydrogenase (H2ASE_syn), EC 1.12.1.3, 1.12.1.5
   H+ + NADPH <=> Hydrogen + NADP+  (cytosol)
   Genes: k141_39_139 and k141_39_141

Nitrite metabolism
1. Hydroxylamine reductase (HAMR), EC 1.7.1.10, 1.7.99.1
   2 H+ + Hydroxylamine + NADH <=> H2O + NAD+ + Ammonium  (cytosol)
   Genes: k141_98_22
2. NTRARz
   Nitrate + Reduced thioredoxin => H2O + Nitrite + Oxidized thioredoxin  (cytosol)
   Genes: k141_164_10

Teichoic acid biosynthesis
1. Trans-hexaprenyltranstransferase (HEXTT), EC 2.5.1.-
   All trans Hexaprenyl diphosphate + Isopentenyl diphosphate => All-trans-Heptaprenyl diphosphate + Diphosphate  (cytosol)
   Genes: k141_101_6

Tyrosine metabolism
1. 2-hydroxyhepta-2,4-diene-1,7-dioate isomerase (HHDDI)
   2-Hydroxyhepta-2-4-dienedioate <=> 2-Oxohept-3-ene-1,7-dioate  (cytosol)
   Genes: k141_75_4
2. 2-oxo-hept-3-ene-1,7-dioate hydratase (OHEDH), EC 4.2.1.-
   2-Oxohept-3-ene-1,7-dioate + H2O => 2,4-Dihydroxyhept-2-enedioate  (cytosol)

Sulfite metabolism
1. 3-Mercaptopyruvate:Cyanide Sulfurtransferase (HMR_6515)
   Mercaptopyruvate + Sulfite => Pyruvate + Thiosulfate  (cytosol)

Aromatic Compounds Degradation, Toluene Pathway
1. 4-hydroxy-2-oxopentanoate aldolase(p-xylene) (HOPNTAL2), EC 4.1.2.n4, 4.1.3.39, 4.1.3.43
   4-Hydroxy-2-oxohexanoic acid => Propanal + Pyruvate  (cytosol)

Citrate cycle (TCA cycle)
1. Isocitrate dehydrogenase (NAD) (ICDHx), EC 1.1.1.286, 1.1.1.41
   Isocitrate + NAD+ <=> 2-Oxoglutarate + CO2 + NADH  (cytosol)
   Genes: k141_95_35

Fatty acid elongation
1. B-ketoacyl synthetase (palmitate, n-C16:0) (KAS8), EC 2.3.1.41, 2.3.1.85
   Acetyl-CoA + 20 H+ + 7 Malonyl CoA + 14 NADPH => 7 CO2 + 8 CoA + 6 H2O + Hexadecanoate (n-C16:0) + 14 NADP+  (cytosol)
   Genes: (k141_75_51 and k141_78_30) or (k141_127_31 and k141_35_89 and k141_78_30) or (k141_127_31 and k141_35_89 and k141_43_25 and k141_75_51 and k141_78_30)

Channel-type facilitator
1. Potassium transport out via proton antiport (Kt3r)
   H+ [extracellular space] + Potassium [cytosol] => H+ [cytosol] + Potassium [extracellular space]
   Genes: k141_49_25
2. Cation Diffusion Facilitator (Cdf) Tcdb:2.A.4.2.3 (r2465_1)
   Zinc [extracellular space] => Zinc [cytosol]
   Genes: k141_151_29 or k141_35_34 or k141_59_2

L-alpha-aminoadipic acid (L-AAA) biosynthesis
1. R00457 (LAT)
   2-Oxoglutarate + L-Lysine <=> L 2 Aminoadipate 6 semialdehyde + L-Glutamate  (cytosol)

Laminarine Metabolism
1. Laminaribiase (LMN2)
   H2O + Laminaribiose => 2 D-Glucose  (cytosol)
   Genes: k141_17_25 or k141_39_170

Membrane Metabolism
1. MCBTS3
   ATP + (R)-3-Hydroxybutanoate + 2 L-Lysine + 2 NADP+ + 3.5 O2 + Octanoyl-CoA (n-C8:0CoA) + Salicylate + L-Serine => ADP + Carboxymycobactin T (R=8 carbon, final carbon is carboxyl group) + CO2 + CoA + 5 H2O + 2 H+ + 2 NADPH + Phosphate  (cytosol)
   Genes: k141_127_31

Cofactor and Prosthetic Group Biosynthesis, Terpenoid backbone biosynthesis
1. 2-C-methyl-D-erythritol 4-phosphate cytidylyltransferase (MEPCT_1)
   2-C-methyl-D-erythritol 4-phosphate + CTP + H+ => 4-(cytidine 5'-diphospho)-2-C-methyl-D-erythritol + Diphosphate  (cytosol)
   Genes: k141_126_17

Cell Wall/Membrane/Envelope Metabolism
1. Myo-inositol 1-phosphatase (MI1PP_1)
   H2O + 1D-myo-Inositol 1-phosphate => Myo-Inositol + Phosphate  (cytosol)
   Genes: k141_132_13
2. UDP-N-acetylglucosamine 1-carboxyvinyltransferase (UAGCVT_1)
   Phosphoenolpyruvate + UDP-N-acetyl-D-glucosamine => Phosphate + UDP-N-acetyl-3-O-(1-carboxyvinyl)-D-glucosamine  (cytosol)
   Genes: k141_174_6

Cofactor biosynthesis: Folate biosynthesis
1. 5, 10 methylenetetrahydrofolate reductase NADPH (MTHFR3_1), EC 1.5.1.20
   2 H+ + 5,10-Methylenetetrahydrofolate + NADPH => 5-Methyltetrahydrofolate + NADP+  (cytosol)
   Genes: k141_39_85 or k141_60_30

Respiratory chain
1. NDH 1 (NDH_1)
   3 H+ [cytosol] + Menaquinone 6 [cytosol] + NADPH [cytosol] => 2 H+ [extracellular space] + Menaquinol 6 [cytosol] + NADP+ [cytosol]
   Genes: k141_39_140 and k141_49_18 and k141_49_19 and k141_49_21 and k141_49_25 and k141_49_27

Other
1. Ammomnium proton dissociation (NH3c)
   H+ + Ammonia <=> Ammonium  (cytosol)
   Genes: none (spontaneous)

Biomass and maintenance functions
1. Nucleoside-triphosphatase (ATP) (NTP1), EC 3.6.1.15, 3.6.1.3, 3.6.1.5, 3.6.1.8, 3.6.3.1, 3.6.3.10, 3.6.3.11, 3.6.3.12, 3.6.3.14, 3.6.3.15, 3.6.3.16, 3.6.3.17, 3.6.3.18, 3.6.3.19, 3.6.3.2, 3.6.3.20, 3.6.3.21, 3.6.3.22, 3.6.3.23, 3.6.3.24, 3.6.3.25, 3.6.3.26, 3.6.3.27, 3.6.3.28, 3.6.3.29, 3.6.3.3, 3.6.3.30, 3.6.3.31, 3.6.3.32, 3.6.3.33, 3.6.3.34, 3.6.3.35, 3.6.3.36, 3.6.3.37, 3.6.3.38, 3.6.3.39, 3.6.3.4, 3.6.3.40, 3.6.3.41, 3.6.3.42, 3.6.3.43, 3.6.3.44, 3.6.3.46, 3.6.3.47, 3.6.3.48, 3.6.3.49, 3.6.3.5, 3.6.3.50, 3.6.3.51, 3.6.3.52, 3.6.3.53, 3.6.3.54, 3.6.3.6, 3.6.3.7, 3.6.3.8, 3.6.3.9, 3.6.4.1, 3.6.4.10, 3.6.4.11, 3.6.4.12, 3.6.4.13, 3.6.4.2, 3.6.4.3, 3.6.4.4, 3.6.4.5, 3.6.4.6, 3.6.4.7, 3.6.4.8, 3.6.4.9
   ATP + H2O => ADP + H+ + Phosphate  (cytosol)
   Genes: k141_111_52 or k141_47_56
2. ATP maintenance requirement (ATPM), EC 3.6.1.15, 3.6.1.3, 3.6.1.5
   ATP + H2O => ADP + H+ + Phosphate  (cytosol)

Aromatic Acid Breakdown
1. OPET decarboxylase (OPETDC)
   5-Carboxy-2-oxohept-3-enedioate + H+ => 2-Hydroxyhepta-2-4-dienedioate + CO2  (cytosol)
   Genes: k141_75_4

Gluconeogenesis
1. Pyruvate dehydrogenase (lipoamide) (PDHa), EC 1.2.4.1
   H+ + Lipoamide + Pyruvate => S-Acetyldihydrolipoamide + CO2  (cytosol)
   Genes: k141_66_29
2. Pyruvate dehydrogenase (dihydrolipoamide) reversible (PDHbr), EC 2.3.1.12, 2.3.1.168
   S-Acetyldihydrolipoamide + CoA <=> Acetyl-CoA + Dihydrolipoamide  (cytosol)
   Genes: k141_66_29

Phenylalanine metabolism
1. Phenethylamine oxidase (PEAMNO), EC 1.4.3.21, 1.4.3.22, 1.4.3.4, 1.4.3.6
   H2O + O2 + Phenethylamine => Hydrogen peroxide + Ammonium + Phenylacetaldehyde  (cytosol)

Aromatic Compounds Degradation, Phenylacetyl CoA Catabolom
1. Phenethylamine pqq  oxidoreductase  deaminating (PEAMNO2pp)
   H2O + Phenethylamine + Pyrroloquinoline-quinone => Ammonium + Phenylacetaldehyde + Reduced pyrroloquinoline-quinone  (periplasm)

Inorganic polyphosphates metabolism
1. Polyphosphate utilization  GDP dependent (PPK50_B)
   47 GDP + Polyphosphate 50 => 47 GTP + Inorganic triphosphate  (cytosol)
   Genes: k141_138_5
2. Polyphosphate kinase  PolyP synthesis (PPK50r)
   47 ATP + Inorganic triphosphate <=> 47 ADP + Polyphosphate 50  (cytosol)
   Genes: k141_138_5

CoA Biosynthesis
1. 4'-Phosphopantothenate:L-cysteine ligase (PPNCL3), EC 6.3.2.5
   D-4'-Phosphopantothenate + ATP + L-Cysteine => N-((R)-4-Phosphopantothenoyl)-L-cysteine + AMP + H+ + Diphosphate  (cytosol)
   Genes: k141_107_130

Translation
1. Pseudouridylate synthase (PSUDS)
   Alpha-D-Ribose 5-phosphate + Uracil => H2O + Pseudouridine 5 phosphate  (cytosol)
   Genes: k141_153_6

Vitamin B6 metabolism
1. Pyridoxine oxidase (PYDXNO), EC 1.1.3.12, 1.4.3.5
   O2 + Pyridoxine => Hydrogen peroxide + Pyridoxal  (cytosol)
   Genes: k141_18_4

Pyridoxine Metabolism
1. Pyridoxal oxidase (PYDXO), EC 1.4.3.5
   2 Hydrogen peroxide + Pyridoxamine => 2 H2O + Ammonium + 0.5 O2 + Pyridoxal  (cytosol)
   Genes: k141_18_4

Raffinose Metabolism
1. Raffinose hydrolyzing enzyme (RAFH), EC 3.2.1.26
   H2O + Raffinose => D-Fructose + Melibiose  (cytosol)
   Genes: k141_135_3 or k141_137_5

Glycogen and sucrose metabolism
1. Sucrose phosphate synthase (SPS), EC 2.4.1.14
   D-Fructose 6-phosphate + UDPglucose => H+ + Sucrose 6-phosphate + UDP  (cytosol)
   Genes: k141_167_85

FUM transport
1. Succinate:fumarate antiporter (SUCFUMt)
   Fumarate [extracellular space] + Succinate [cytosol] <=> Fumarate [cytosol] + Succinate [extracellular space]
   Genes: k141_68_13

Thiamin Biosynthesis
1. THZSN
   L-Cysteine + 1-deoxy-D-xylulose + L-Tyrosine => 4-Hydroxy-benzyl alcohol + 4-Methyl-5-(2-hydroxyethyl)-thiazole + CO2 + H2O + 2 H+ + Ammonium + Pyruvate  (cytosol)
   Genes: k141_98_64

Tryptophan metabolism
1. Tryptophan transaminase (TRPTA), EC 2.6.1.27
   2-Oxoglutarate + L-Tryptophan <=> L-Glutamate + Indolepyruvate  (cytosol)
   Genes: k141_107_14 or k141_125_7 or k141_126_5 or k141_78_12 or k141_88_27

Aminosugar metabolism
1. UDP-N-acetyl-D-glucosamine 2-epimerase (Hydrolysis) (UAG2EMA), EC 3.2.1.183, 5.1.3.14, 5.1.3.7
   H2O + UDP-N-acetyl-D-glucosamine <=> N-Acetyl-D-mannosamine + H+ + UDP  (cytosol)
   Genes: k141_14_21 or k141_167_109 or k141_167_7 or k141_1_58 or k141_77_53
2. UDP-N-acetylglucosamine 4-epimerase (UAG4Ei), EC 5.1.3.2, 5.1.3.7
   UDP-N-acetyl-D-glucosamine <=> UDP-N-acetyl-D-galactosamine  (cytosol)
   Genes: k141_103_66 or k141_167_7